Glycerophospholipid metabolism in Escherichia coli UMNK88 (part 1 of 2)
Subsystem of AGORA2 Escherichia coli UMNK88, a genome-scale metabolic model of Escherichia coli UMNK88, version 2.01. It holds 190 reactions and 27 genes.

1. 14-methyl-hexa-decanoyl-ACP[acyl-carrier-protein] transferase, EC 2.3.1.180
   14-methyl-hexa-decanoyl-ACP + CoA <-> acyl carrier protein + fa12coa,Anteiso-C17:0 CoA Anteisoheptadecanoyl-CoA  (cytosol)
   Genes: UMNK88_RS06690

2. 2-methylbutanoyl-CoA[acyl-carrier-protein] transferase, EC 2.3.1.180
   2-methylbutanoyl-CoA(4-) + acyl carrier protein <-> 2-methylbutanoyl-ACP,2-methylbutyryl-ACP + CoA  (cytosol)
   Genes: UMNK88_RS06690

3. 12-methyl-tetra-decanoyl-ACP[acyl-carrier-protein] transferase, EC 2.3.1.180
   12-methyl-tetra-decanoyl-ACP + CoA <-> acyl carrier protein + fa4coa,Anteiso-C15:0 CoA Anteisopentadecanoyl-CoA  (cytosol)
   Genes: UMNK88_RS06690

4. 2-methylpropionyl-CoA[acyl-carrier-protein] transferase, EC 2.3.1.180
   acyl carrier protein + isobutyryl-CoA(4-) <-> 2-methylpropionyl-ACP,isobutyryl-ACP + CoA  (cytosol)
   Genes: UMNK88_RS06690

5. 14-methyl-pentadecanoyl-ACP[acyl-carrier-protein] transferase, EC 2.3.1.180
   14-methyl-pentadecanoyl-ACP + CoA <-> acyl carrier protein + fa6coa,Iso-C16:0 CoA Isohexadecanoyl-CoA  (cytosol)
   Genes: UMNK88_RS06690

6. 15-methyl-hexa-decanoyl-ACP[acyl-carrier-protein] transferase, EC 2.3.1.180
   15-methyl-hexa-decanoyl-ACP + CoA <-> acyl carrier protein + fa11coa, Iso-C17:0 CoA Isoheptadecanoyl-CoA  (cytosol)
   Genes: UMNK88_RS06690

7. 13-methyl-tetra-decanoyl-ACP[acyl-carrier-protein] transferase, EC 2.3.1.180
   13-methyl-tetra-decanoyl-ACP + CoA <-> acyl carrier protein + fa3coa,Iso-C15:0 CoA Isopentadecanoyl-CoA  (cytosol)
   Genes: UMNK88_RS06690

8. 12-methyl-tridecanoyl-ACP[acyl-carrier-protein] transferase, EC 2.3.1.180
   12-methyl-tridecanoyl-ACP + CoA <-> acyl carrier protein + fa1coa,Iso-C14:0 CoA Isotetradecanoyl-CoA  (cytosol)
   Genes: UMNK88_RS06690

9. 3-methylbutanoyl-CoA[acyl-carrier-protein] transferase, EC 2.3.1.180
   acyl carrier protein + Isovaleryl-CoA <-> 3-methylbutanoyl-ACP,isovaleryl-ACP + CoA  (cytosol)
   Genes: UMNK88_RS06690

10. hexadecanoyl-ACP[acyl-carrier-protein] transferase, EC 2.3.1.180
   CoA + Palmitoyl-ACP (n-C16:0ACP) <-> acyl carrier protein + Palmitoyl-CoA (n-C16:0CoA)  (cytosol)
   Genes: UMNK88_RS06690

11. stearyl-ACP[acyl-carrier-protein] transferase, EC 2.3.1.180
   CoA + Octadecanoyl-ACP (n-C18:0ACP) <-> acyl carrier protein + Stearoyl-CoA (n-C18:0CoA)  (cytosol)
   Genes: UMNK88_RS06690

12. tetradecanoyl-ACP[acyl-carrier-protein] transferase, EC 2.3.1.180
   CoA + Myristoyl-ACP (n-C14:0ACP) <-> acyl carrier protein + Tetradecanoyl-CoA (n-C14:0CoA)  (cytosol)
   Genes: UMNK88_RS06690

13. myristoyl-1-acylglycerol-3-phosphate O-acyltransferase, EC 2.3.1.51
   1-tetradecanoyl-sn-glycerol 3-phosphate + Tetradecanoyl-CoA (n-C14:0CoA) -> CoA + 1,2-ditetradecanoyl-sn-glycerol 3-phosphate  (cytosol)
   Genes: UMNK88_RS18770

14. CDP-diacylglycerol synthetase (n-C14:0), EC 2.7.7.41
   CTP + H+ + 1,2-ditetradecanoyl-sn-glycerol 3-phosphate -> CDP-1,2-ditetradecanoylglycerol + Diphosphate  (cytosol)
   Genes: UMNK88_RS00895

15. CDP-Diacylglycerol pyrophostatase (n-C14:0), EC 3.6.1.26
   CDP-1,2-ditetradecanoylglycerol + H2O -> CMP + 2 H+ + 1,2-ditetradecanoyl-sn-glycerol 3-phosphate  (cytosol)
   Genes: UMNK88_RS23605

16. Phosphatidylglycerol synthase (n-C14:0), EC 2.7.8.5
   CDP-1,2-ditetradecanoylglycerol + Glycerol 3-phosphate -> CMP + H+ + Phosphatidylglycerophosphate (ditetradecanoyl, n-C14:0)  (cytosol)
   Genes: UMNK88_RS11815

17. phosphatidylglycerol phosphate phosphatase (n-C14:0), EC 3.1.3.27
   H2O + Phosphatidylglycerophosphate (ditetradecanoyl, n-C14:0) -> Phosphatidylglycerol (ditetradecanoyl, n-C14:0) + phosphate  (cytosol)
   Genes: UMNK88_RS02315 or UMNK88_RS07950

18. myristoyl-cardiolipin synthase, EC 2.7.8.-
   2 Phosphatidylglycerol (ditetradecanoyl, n-C14:0) <-> cardiolipin (tetratetradecanoyl, n-C14:0) + Glycerol  (cytosol)
   Genes: UMNK88_RS07725 or UMNK88_RS04100

19. palmitoyl-cardiolipin synthase, EC 2.7.8.-
   2 Phosphatidylglycerol (dihexadecanoyl, n-C16:0) <-> cardiolipin (tetrahexadecanoyl, n-C16:0) + Glycerol  (cytosol)
   Genes: UMNK88_RS07725 or UMNK88_RS04100

20. stearoyl-cardiolipin synthase, EC 2.7.8.-
   2 Phosphatidylglycerol (dioctadecanoyl, n-C18:0) <-> cardiolipin (tetraoctadecanoyl, n-C18:0) + Glycerol  (cytosol)
   Genes: UMNK88_RS07725 or UMNK88_RS04100

21. anteisopentadecanoyl-cardiolipin synthase, EC 2.7.8.-
   2 Phosphatidylglycerol (12-methyl-tetradecanoyl, anteiso-C15) <-> cardiolipin (12-methyl-tetradecanoyl, anteiso-C15) + Glycerol  (cytosol)
   Genes: UMNK88_RS04100 or UMNK88_RS07725

22. anteisoheptadecanoyl-cardiolipin synthase, EC 2.7.8.-
   2 Phosphatidylglycerol (14-methyl-hexadecanoyl, anteiso-C17) <-> cardiolipin (14-methyl-hexadecanoyl, anteiso-C17) + Glycerol  (cytosol)
   Genes: UMNK88_RS04100 or UMNK88_RS07725

23. isotetradecanoyl-cardiolipin synthase, EC 2.7.8.-
   2 Phosphatidylglycerol (12-methyltridecanoyl, iso-C14) <-> cardiolipin (12-methyl-tridecanoyl, iso-C14) + Glycerol  (cytosol)
   Genes: UMNK88_RS07725 or UMNK88_RS04100

24. isopentadecanoyl-cardiolipin synthase, EC 2.7.8.-
   2 Phosphatidylglycerol (13-methyltetradecanoyl, iso-C15) <-> cardiolipin (13-methyl-tetradecanoyl, iso-C15) + Glycerol  (cytosol)
   Genes: UMNK88_RS07725 or UMNK88_RS04100

25. isohexadecanoyl-cardiolipin synthase, EC 2.7.8.-
   2 Phosphatidylglycerol (14-methylpentadecanoyl, iso-C16) <-> cardiolipin (14-methyl-pentadecanoyl, iso-C16) + Glycerol  (cytosol)
   Genes: UMNK88_RS07725 or UMNK88_RS04100

26. isoheptadecanoyl-cardiolipin synthase, EC 2.7.8.-
   2 Phosphatidylglycerol (15-methyl-hexadecanoyl, iso-C17) <-> cardiolipin (15-methyl-hexadecanoyl, iso-C17) + Glycerol  (cytosol)
   Genes: UMNK88_RS04100 or UMNK88_RS07725

27. Glycerol dehydrogenase, EC 1.1.1.6
   Glycerol + NAD+ -> glycerone + H+ + NADH  (cytosol)
   Genes: UMNK88_RS23750 or UMNK88_RS03125

28. Glycerol Kinase, EC 2.7.1.30
   ATP + Glycerol -> ADP + Glycerol 3-phosphate + H+  (cytosol)
   Genes: UMNK88_RS23645

29. glycerol-3-phosphate acyltransferase (C12:0), EC 2.3.1.15
   Dodecanoyl-ACP (n-C12:0ACP) + Glycerol 3-phosphate -> 1-acyl-sn-glycerol 3-phosphate(2-) + acyl carrier protein  (cytosol)
   Genes: UMNK88_RS24300 or (UMNK88_RS18985 and UMNK88_RS06680)

30. 1-tetradecanoyl-sn-glycerol 3-phosphate O-acyltransferase (n-C12:0), EC 2.3.1.51
   1-acyl-sn-glycerol 3-phosphate(2-) + Dodecanoyl-ACP (n-C12:0ACP) -> acyl carrier protein + 1,2-didodecanoyl-sn-glycerol 3-phosphate  (cytosol)
   Genes: UMNK88_RS18770

31. CDP-diacylglycerol synthetase (n-C12:0), EC 2.7.7.41
   CTP + H+ + 1,2-didodecanoyl-sn-glycerol 3-phosphate -> CDP-1,2-didodecanoylglycerol + Diphosphate  (cytosol)
   Genes: UMNK88_RS00895

32. CDP-Diacylglycerol pyrophostatase (n-C12:0), EC 3.6.1.26
   CDP-1,2-didodecanoylglycerol + H2O -> CMP + 2 H+ + 1,2-didodecanoyl-sn-glycerol 3-phosphate  (cytosol)
   Genes: UMNK88_RS23605

33. Phosphatidylglycerol synthase (n-C12:0), EC 2.7.8.5
   CDP-1,2-didodecanoylglycerol + Glycerol 3-phosphate -> CMP + H+ + Phosphatidylglycerophosphate (didodecanoyl, n-C12:0)  (cytosol)
   Genes: UMNK88_RS11815

34. phosphatidylglycerol phosphate phosphatase (n-C14:0), EC 3.1.3.27
   H2O + Phosphatidylglycerophosphate (didodecanoyl, n-C12:0) -> Phosphatidylglycerol (didodecanoyl, n-C12:0) + phosphate  (cytosol)
   Genes: UMNK88_RS02315 or UMNK88_RS07950

35. Phosphatidylserine syntase (n-C12:0), EC 2.7.8.8
   CDP-1,2-didodecanoylglycerol + L-serine -> CMP + H+ + phosphatidylserine (didodecanoyl, n-C12:0)  (cytosol)
   Genes: UMNK88_RS16150

36. Phosphatidylserine decarboxylase (n-C12:0), EC 4.1.1.65
   H+ + phosphatidylserine (didodecanoyl, n-C12:0) -> CO2 + phosphatidylethanolamine (didodecanoyl, n-C12:0)  (cytosol)
   Genes: UMNK88_RS25290

37. Lysophospholipase L1 (2-acylglycerophosphotidate, n-C12:0), EC 3.1.1.5
   1-acyl-sn-glycerol 3-phosphate(2-) + H2O -> laurate + Glycerol 3-phosphate + H+  (cytosol)
   Genes: UMNK88_RS23040

38. glycerol-3-phosphate acyltransferase (C14:0), EC 2.3.1.15
   Glycerol 3-phosphate + Myristoyl-ACP (n-C14:0ACP) -> 1-tetradecanoyl-sn-glycerol 3-phosphate + acyl carrier protein  (cytosol)
   Genes: UMNK88_RS24300 or (UMNK88_RS06680 and UMNK88_RS18985)

39. 1-tetradecanoyl-sn-glycerol 3-phosphate O-acyltransferase (n-C14:0), EC 2.3.1.51
   1-tetradecanoyl-sn-glycerol 3-phosphate + Myristoyl-ACP (n-C14:0ACP) -> acyl carrier protein + 1,2-ditetradecanoyl-sn-glycerol 3-phosphate  (cytosol)
   Genes: UMNK88_RS18770

40. Lysophospholipase L1 (2-acylglycerophosphotidate, n-C14:0), EC 3.1.1.5
   1-tetradecanoyl-sn-glycerol 3-phosphate + H2O -> Glycerol 3-phosphate + H+ + tetradecanoate (n-C14:0)  (cytosol)
   Genes: UMNK88_RS23040

41. glycerol-3-phosphate acyltransferase (C14:1), EC 2.3.1.15
   Glycerol 3-phosphate + cis-tetradec-7-enoyl-[acyl-carrier protein] (n-C14:1) -> 1-tetradec-7-enoyl-sn-glycerol 3-phosphate + acyl carrier protein  (cytosol)
   Genes: UMNK88_RS24300 or (UMNK88_RS18985 and UMNK88_RS06680)

42. 1-tetradec-7-enoyl-sn-glycerol 3-phosphate O-acyltransferase (n-C14:1), EC 2.3.1.51
   1-tetradec-7-enoyl-sn-glycerol 3-phosphate + cis-tetradec-7-enoyl-[acyl-carrier protein] (n-C14:1) -> acyl carrier protein + 1,2-ditetradec-7-enoyl-sn-glycerol 3-phosphate  (cytosol)
   Genes: UMNK88_RS18770

43. CDP-diacylglycerol synthetase (n-C14:1), EC 2.7.7.41
   CTP + H+ + 1,2-ditetradec-7-enoyl-sn-glycerol 3-phosphate -> CDP-1,2-ditetradec-7-enoylglycerol + Diphosphate  (cytosol)
   Genes: UMNK88_RS00895

44. CDP-Diacylglycerol pyrophostatase (n-C14:1), EC 3.6.1.26
   CDP-1,2-ditetradec-7-enoylglycerol + H2O -> CMP + 2 H+ + 1,2-ditetradec-7-enoyl-sn-glycerol 3-phosphate  (cytosol)
   Genes: UMNK88_RS23605

45. Phosphatidylglycerol synthase (n-C14:1), EC 2.7.8.5
   CDP-1,2-ditetradec-7-enoylglycerol + Glycerol 3-phosphate -> CMP + H+ + Phosphatidylglycerophosphate (ditetradec-7-enoyl, n-C14:1)  (cytosol)
   Genes: UMNK88_RS11815

46. phosphatidylglycerol phosphate phosphatase (n-C14:1), EC 3.1.3.27
   H2O + Phosphatidylglycerophosphate (ditetradec-7-enoyl, n-C14:1) -> Phosphatidylglycerol (ditetradec-7-enoyl, n-C14:1) + phosphate  (cytosol)
   Genes: UMNK88_RS02315 or UMNK88_RS07950

47. Phosphatidylserine syntase (n-C14:1), EC 2.7.8.8
   CDP-1,2-ditetradec-7-enoylglycerol + L-serine -> CMP + H+ + phosphatidylserine (ditetradec-7-enoyl, n-C14:1)  (cytosol)
   Genes: UMNK88_RS16150

48. Phosphatidylserine decarboxylase (n-C14:1), EC 4.1.1.65
   H+ + phosphatidylserine (ditetradec-7-enoyl, n-C14:1) -> CO2 + phosphatidylethanolamine (ditetradec-7-enoyl, n-C14:1)  (cytosol)
   Genes: UMNK88_RS25290

49. Lysophospholipase L1 (2-acylglycerophosphotidate, n-C14:1), EC 3.1.1.5
   1-tetradec-7-enoyl-sn-glycerol 3-phosphate + H2O -> Glycerol 3-phosphate + H+ + tetradecenoate (n-C14:1)  (cytosol)
   Genes: UMNK88_RS23040

50. glycerol-3-phosphate acyltransferase (C16:0), EC 2.3.1.15
   Glycerol 3-phosphate + Palmitoyl-ACP (n-C16:0ACP) -> 1-hexadecanoyl-sn-glycerol 3-phosphate + acyl carrier protein  (cytosol)
   Genes: UMNK88_RS24300 or (UMNK88_RS18985 and UMNK88_RS06680)

51. palmitoyl-1-acylglycerol-3-phosphate O-acyltransferase, EC 2.3.1.51
   1-hexadecanoyl-sn-glycerol 3-phosphate + Palmitoyl-CoA (n-C16:0CoA) -> CoA + 1,2-dihexadecanoyl-sn-glycerol 3-phosphate  (cytosol)
   Genes: UMNK88_RS18770

52. CDP-diacylglycerol synthetase (n-C16:0), EC 2.7.7.41
   CTP + H+ + 1,2-dihexadecanoyl-sn-glycerol 3-phosphate -> CDP-1,2-dihexadecanoylglycerol + Diphosphate  (cytosol)
   Genes: UMNK88_RS00895

53. CDP-Diacylglycerol pyrophostatase (n-C16:0), EC 3.6.1.26
   CDP-1,2-dihexadecanoylglycerol + H2O -> CMP + 2 H+ + 1,2-dihexadecanoyl-sn-glycerol 3-phosphate  (cytosol)
   Genes: UMNK88_RS23605

54. Phosphatidylglycerol synthase (n-C16:0), EC 2.7.8.5
   CDP-1,2-dihexadecanoylglycerol + Glycerol 3-phosphate -> CMP + H+ + Phosphatidylglycerophosphate (dihexadecanoyl, n-C16:0)  (cytosol)
   Genes: UMNK88_RS11815

55. phosphatidylglycerol phosphate phosphatase (n-C16:0), EC 3.1.3.27
   H2O + Phosphatidylglycerophosphate (dihexadecanoyl, n-C16:0) -> Phosphatidylglycerol (dihexadecanoyl, n-C16:0) + phosphate  (cytosol)
   Genes: UMNK88_RS02315 or UMNK88_RS07950

56. Phosphatidylserine syntase (n-C16:0), EC 2.7.8.8
   CDP-1,2-dihexadecanoylglycerol + L-serine -> CMP + H+ + phosphatidylserine (dihexadecanoyl, n-C16:0)  (cytosol)
   Genes: UMNK88_RS16150

57. Phosphatidylserine decarboxylase (n-C16:0), EC 4.1.1.65
   H+ + phosphatidylserine (dihexadecanoyl, n-C16:0) -> CO2 + phosphatidylethanolamine (dihexadecanoyl, n-C16:0)  (cytosol)
   Genes: UMNK88_RS25290

58. 1-hexadecanoyl-sn-glycerol 3-phosphate O-acyltransferase (n-C16:0), EC 2.3.1.51
   1-hexadecanoyl-sn-glycerol 3-phosphate + Palmitoyl-ACP (n-C16:0ACP) -> acyl carrier protein + 1,2-dihexadecanoyl-sn-glycerol 3-phosphate  (cytosol)
   Genes: UMNK88_RS18770

59. Lysophospholipase L1 (2-acylglycerophosphotidate, n-C16:0), EC 3.1.1.5
   1-hexadecanoyl-sn-glycerol 3-phosphate + H2O -> Glycerol 3-phosphate + H+ + Hexadecanoate (n-C16:0)  (cytosol)
   Genes: UMNK88_RS23040

60. glycerol-3-phosphate acyltransferase (C16:1), EC 2.3.1.15
   Glycerol 3-phosphate + cis-hexadec-9-enoyl-[acyl-carrier protein] (n-C16:1) -> 1-hexadec-9-enoyl-sn-glycerol 3-phosphate + acyl carrier protein  (cytosol)
   Genes: UMNK88_RS24300 or (UMNK88_RS18985 and UMNK88_RS06680)

61. 1-hexadec-7-enoyl-sn-glycerol 3-phosphate O-acyltransferase (n-C16:1), EC 2.3.1.51
   1-hexadec-9-enoyl-sn-glycerol 3-phosphate + cis-hexadec-9-enoyl-[acyl-carrier protein] (n-C16:1) -> acyl carrier protein + 1,2-dihexadec-9-enoyl-sn-glycerol 3-phosphate  (cytosol)
   Genes: UMNK88_RS18770

62. CDP-diacylglycerol synthetase (n-C16:1), EC 2.7.7.41
   CTP + H+ + 1,2-dihexadec-9-enoyl-sn-glycerol 3-phosphate -> CDP-1,2-dihexadec-9-enoylglycerol + Diphosphate  (cytosol)
   Genes: UMNK88_RS00895

63. CDP-Diacylglycerol pyrophostatase (n-C16:1), EC 3.6.1.26
   CDP-1,2-dihexadec-9-enoylglycerol + H2O -> CMP + 2 H+ + 1,2-dihexadec-9-enoyl-sn-glycerol 3-phosphate  (cytosol)
   Genes: UMNK88_RS23605

64. Phosphatidylglycerol synthase (n-C16:1), EC 2.7.8.5
   CDP-1,2-dihexadec-9-enoylglycerol + Glycerol 3-phosphate -> CMP + H+ + Phosphatidylglycerophosphate (dihexadec-9-enoyl, n-C16:1)  (cytosol)
   Genes: UMNK88_RS11815

65. phosphatidylglycerol phosphate phosphatase (n-C16:1), EC 3.1.3.27
   H2O + Phosphatidylglycerophosphate (dihexadec-9-enoyl, n-C16:1) -> Phosphatidylglycerol (dihexadec-9-enoyl, n-C16:1) + phosphate  (cytosol)
   Genes: UMNK88_RS02315 or UMNK88_RS07950

66. Phosphatidylserine syntase (n-C16:1), EC 2.7.8.8
   CDP-1,2-dihexadec-9-enoylglycerol + L-serine -> CMP + H+ + phosphatidylserine (dihexadec-9-enoyl, n-C16:1)  (cytosol)
   Genes: UMNK88_RS16150

67. Phosphatidylserine decarboxylase (n-C16:1), EC 4.1.1.65
   H+ + phosphatidylserine (dihexadec-9-enoyl, n-C16:1) -> CO2 + phosphatidylethanolamine (dihexadec-9enoyl, n-C16:1)  (cytosol)
   Genes: UMNK88_RS25290

68. Lysophospholipase L1 (2-acylglycerophosphotidate, n-C16:1), EC 3.1.1.5
   1-hexadec-9-enoyl-sn-glycerol 3-phosphate + H2O -> Glycerol 3-phosphate + H+ + Hexadecenoate (n-C16:1)  (cytosol)
   Genes: UMNK88_RS23040

69. glycerol-3-phosphate acyltransferase (C18:0), EC 2.3.1.15
   Glycerol 3-phosphate + Octadecanoyl-ACP (n-C18:0ACP) -> 1-octadecanoyl-sn-glycerol 3-phosphate + acyl carrier protein  (cytosol)
   Genes: UMNK88_RS24300 or (UMNK88_RS18985 and UMNK88_RS06680)

70. stearoyl-1-acylglycerol-3-phosphate O-acyltransferase, EC 2.3.1.51
   1-octadecanoyl-sn-glycerol 3-phosphate + Stearoyl-CoA (n-C18:0CoA) -> CoA + 1,2-dioctadecanoyl-sn-glycerol 3-phosphate  (cytosol)
   Genes: UMNK88_RS18770

71. CDP-diacylglycerol synthetase (n-C18:0), EC 2.7.7.41
   CTP + H+ + 1,2-dioctadecanoyl-sn-glycerol 3-phosphate -> CDP-1,2-dioctadecanoylglycerol + Diphosphate  (cytosol)
   Genes: UMNK88_RS00895

72. CDP-Diacylglycerol pyrophostatase (n-C18:0), EC 3.6.1.26
   CDP-1,2-dioctadecanoylglycerol + H2O -> CMP + 2 H+ + 1,2-dioctadecanoyl-sn-glycerol 3-phosphate  (cytosol)
   Genes: UMNK88_RS23605

73. Phosphatidylglycerol synthase (n-C18:0), EC 2.7.8.5
   CDP-1,2-dioctadecanoylglycerol + Glycerol 3-phosphate -> CMP + H+ + Phosphatidylglycerophosphate (dioctadecanoyl, n-C18:0)  (cytosol)
   Genes: UMNK88_RS11815

74. phosphatidylglycerol phosphate phosphatase (n-C18:0), EC 3.1.3.27
   H2O + Phosphatidylglycerophosphate (dioctadecanoyl, n-C18:0) -> Phosphatidylglycerol (dioctadecanoyl, n-C18:0) + phosphate  (cytosol)
   Genes: UMNK88_RS02315 or UMNK88_RS07950

75. Phosphatidylserine syntase (n-C18:0), EC 2.7.8.8
   CDP-1,2-dioctadecanoylglycerol + L-serine -> CMP + H+ + phosphatidylserine (dioctadecanoyl, n-C18:0)  (cytosol)
   Genes: UMNK88_RS16150

76. Phosphatidylserine decarboxylase (n-C18:0), EC 4.1.1.65
   H+ + phosphatidylserine (dioctadecanoyl, n-C18:0) -> CO2 + phosphatidylethanolamine (dioctadecanoyl, n-C18:0)  (cytosol)
   Genes: UMNK88_RS25290

77. 1-octadecanoyl-sn-glycerol 3-phosphate O-acyltransferase (n-C18:0), EC 2.3.1.51
   1-octadecanoyl-sn-glycerol 3-phosphate + Octadecanoyl-ACP (n-C18:0ACP) -> acyl carrier protein + 1,2-dioctadecanoyl-sn-glycerol 3-phosphate  (cytosol)
   Genes: UMNK88_RS18770

78. Lysophospholipase L1 (2-acylglycerophosphotidate, n-C18:0), EC 3.1.1.5
   1-octadecanoyl-sn-glycerol 3-phosphate + H2O -> Glycerol 3-phosphate + H+ + octadecanoate (n-C18:0)  (cytosol)
   Genes: UMNK88_RS23040

79. glycerol-3-phosphate acyltransferase (C18:1), EC 2.3.1.15
   Glycerol 3-phosphate + cis-octadec-11-enoyl-[acyl-carrier protein] (n-C18:1) -> 1-octadec-11-enoyl-sn-glycerol 3-phosphate + acyl carrier protein  (cytosol)
   Genes: UMNK88_RS24300 or (UMNK88_RS06680 and UMNK88_RS18985)

80. 1-octadec-7-enoyl-sn-glycerol 3-phosphate O-acyltransferase (n-C18:1), EC 2.3.1.51
   1-octadec-11-enoyl-sn-glycerol 3-phosphate + cis-octadec-11-enoyl-[acyl-carrier protein] (n-C18:1) -> acyl carrier protein + 1,2-dioctadec-11-enoyl-sn-glycerol 3-phosphate  (cytosol)
   Genes: UMNK88_RS18770

81. CDP-diacylglycerol synthetase (n-C18:1), EC 2.7.7.41
   CTP + H+ + 1,2-dioctadec-11-enoyl-sn-glycerol 3-phosphate -> CDP-1,2-dioctadec-11-enoylglycerol + Diphosphate  (cytosol)
   Genes: UMNK88_RS00895

82. CDP-Diacylglycerol pyrophostatase (n-C18:1), EC 3.6.1.26
   CDP-1,2-dioctadec-11-enoylglycerol + H2O -> CMP + 2 H+ + 1,2-dioctadec-11-enoyl-sn-glycerol 3-phosphate  (cytosol)
   Genes: UMNK88_RS23605

83. Phosphatidylglycerol synthase (n-C18:1), EC 2.7.8.5
   CDP-1,2-dioctadec-11-enoylglycerol + Glycerol 3-phosphate -> CMP + H+ + Phosphatidylglycerophosphate (dioctadec-11-enoyl, n-C18:1)  (cytosol)
   Genes: UMNK88_RS11815

84. phosphatidylglycerol phosphate phosphatase (n-C18:1), EC 3.1.3.27
   H2O + Phosphatidylglycerophosphate (dioctadec-11-enoyl, n-C18:1) -> Phosphatidylglycerol (dioctadec-11-enoyl, n-C18:1) + phosphate  (cytosol)
   Genes: UMNK88_RS02315 or UMNK88_RS07950

85. Phosphatidylserine syntase (n-C18:1), EC 2.7.8.8
   CDP-1,2-dioctadec-11-enoylglycerol + L-serine -> CMP + H+ + phosphatidylserine (dioctadec-11-enoyl, n-C18:1)  (cytosol)
   Genes: UMNK88_RS16150

86. Phosphatidylserine decarboxylase (n-C18:1), EC 4.1.1.65
   H+ + phosphatidylserine (dioctadec-11-enoyl, n-C18:1) -> CO2 + phosphatidylethanolamine (dioctadec-11-enoyl, n-C18:1)  (cytosol)
   Genes: UMNK88_RS25290

87. Lysophospholipase L1 (2-acylglycerophosphotidate, n-C18:1), EC 3.1.1.5
   1-octadec-11-enoyl-sn-glycerol 3-phosphate + H2O -> Glycerol 3-phosphate + H+ + octadecenoate (n-C18:1)  (cytosol)
   Genes: UMNK88_RS23040

88. anteisopentadecanoyl-glycerol-3-phosphate O-acyltransferase, EC 2.3.1.15
   fa4coa,Anteiso-C15:0 CoA Anteisopentadecanoyl-CoA + Glycerol 3-phosphate + H+ -> 1-anteisopentadecanoyl-sn-glycerol 3-phosphate (12-methyl-tetradecanoyl, anteiso-C15) + CoA  (cytosol)
   Genes: UMNK88_RS24300 or (UMNK88_RS06680 and UMNK88_RS18985)

89. anteisopentadecanoyl-1-acylglycerol-3-phosphate O-acyltransferase, EC 2.3.1.51
   1-anteisopentadecanoyl-sn-glycerol 3-phosphate (12-methyl-tetradecanoyl, anteiso-C15) + fa4coa,Anteiso-C15:0 CoA Anteisopentadecanoyl-CoA -> CoA + H+ + 1,2-dianteisopentadecanoyl-sn-glycerol 3-phosphate (12-methyl-tetradecanoyl, anteiso-C15)  (cytosol)
   Genes: UMNK88_RS18770

90. anteisopentadecanoyl-phosphatidate cytidylyltransferase, EC 2.7.7.41
   CTP + H+ + 1,2-dianteisopentadecanoyl-sn-glycerol 3-phosphate (12-methyl-tetradecanoyl, anteiso-C15) -> CDP-1,2-dianteisopentadecanoylglycerol (12-methyl-tetradecanoyl, anteiso-C15) + Diphosphate  (cytosol)
   Genes: UMNK88_RS00895

91. anteisopentadecanoyl-CDPdiacylglycerolsn-glycerol-3-phosphate 3-phosphatidyltransferase, EC 2.7.8.5
   CDP-1,2-dianteisopentadecanoylglycerol (12-methyl-tetradecanoyl, anteiso-C15) + Glycerol 3-phosphate -> CMP + H+ + Phosphatidylglycerophosphate (12-methyl-tetradecanoyl, anteiso-C15)  (cytosol)
   Genes: UMNK88_RS11815

92. anteisopentadecanoyl-Phosphatidylglycerophosphate phosphohydrolase, EC 3.1.3.27
   H2O + Phosphatidylglycerophosphate (12-methyl-tetradecanoyl, anteiso-C15) -> Phosphatidylglycerol (12-methyl-tetradecanoyl, anteiso-C15) + phosphate  (cytosol)
   Genes: UMNK88_RS02315 or UMNK88_RS07950

93. anteisopentadecanoyl-CDPdiacylglycerol-serine O-phosphatidyltransferase, EC 2.7.8.8
   CDP-1,2-dianteisopentadecanoylglycerol (12-methyl-tetradecanoyl, anteiso-C15) + L-serine -> CMP + H+ + Phosphatidylserine (12-methyl-tetradecanoyl, anteiso-C15)  (cytosol)
   Genes: UMNK88_RS16150

94. anteisopentadecanoyl-phosphatidylserine decarboxylase, EC 4.1.1.65
   H+ + Phosphatidylserine (12-methyl-tetradecanoyl, anteiso-C15) -> CO2 + Phosphatidylethanolamine (12-methyl-tetradecanoyl, anteiso-C15)  (cytosol)
   Genes: UMNK88_RS25290

95. anteisoheptadecanoyl-glycerol-3-phosphate O-acyltransferase, EC 2.3.1.15
   fa12coa,Anteiso-C17:0 CoA Anteisoheptadecanoyl-CoA + Glycerol 3-phosphate -> 1-anteisoheptadecanoyl-sn-glycerol 3-phosphate (14-methyl-hexadecanoyl, anteiso-C17) + CoA  (cytosol)
   Genes: UMNK88_RS24300 or (UMNK88_RS18985 and UMNK88_RS06680)

96. anteisoheptadecanoyl-1-acylglycerol-3-phosphate O-acyltransferase, EC 2.3.1.51
   1-anteisoheptadecanoyl-sn-glycerol 3-phosphate (14-methyl-hexadecanoyl, anteiso-C17) + fa12coa,Anteiso-C17:0 CoA Anteisoheptadecanoyl-CoA -> CoA + 1,2-dianteisoheptadecanoyl-sn-glycerol 3-phosphate (14-methyl-hexadecanoyl, anteiso-C17)  (cytosol)
   Genes: UMNK88_RS18770

97. anteisoheptadecanoyl-phosphatidate cytidylyltransferase, EC 2.7.7.41
   CTP + H+ + 1,2-dianteisoheptadecanoyl-sn-glycerol 3-phosphate (14-methyl-hexadecanoyl, anteiso-C17) -> CDP-1,2-dianteisoheptadecanoylglycerol (14-methyl-hexadecanoyl, anteiso-C17) + Diphosphate  (cytosol)
   Genes: UMNK88_RS00895

98. anteisoheptadecanoyl-CDPdiacylglycerolsn-glycerol-3-phosphate 3-phosphatidyltransferase, EC 2.7.8.5
   CDP-1,2-dianteisoheptadecanoylglycerol (14-methyl-hexadecanoyl, anteiso-C17) + Glycerol 3-phosphate -> CMP + H+ + Phosphatidylglycerophosphate (14-methyl-hexadecanoyl, anteiso-C17)  (cytosol)
   Genes: UMNK88_RS11815